Lactobacillus fermentum strain NCDC 400 (Tjmoutinho/Lactobacillus): Citrate cycle (TCA cycle)
Organism: Limosilactobacillus fermentum
3 reactions and 3 genes.
The model file names no subsystems; reactions are grouped by the subsystem or pathway that their identifiers have in BiGG, VMH, KEGG or MetaCyc, so a group may be only a fragment of its pathway.

- L-Malate <=> H2O + Fumarate in the cytosol. (S)-malate hydro-lyase (fumarate-forming) (EC 4.2.1.2), encoded by 1613_._168_._peg_._1813.
- NADP + Isocitrate <=> NADPH + H+ + Oxalosuccinate in the cytosol. Isocitrate:NADP+ oxidoreductase (decarboxylating) (EC 1.1.1.42), encoded by 1613_._168_._peg_._105 or 1613_._168_._peg_._106.
- H+ + Oxalosuccinate => CO2 + 2-Oxoglutarate in the cytosol. oxalosuccinate carboxy-lyase (2-oxoglutarate-forming) (EC 1.1.1.42, 4.1.1.-), encoded by 1613_._168_._peg_._105 or 1613_._168_._peg_._106.

Genes: 1613_._168_._peg_._105, 1613_._168_._peg_._106, 1613_._168_._peg_._1813